One subsystem of Capsella_grandiflora_SEED_model (dengxiao01/model_contorl), a genome-scale metabolic model of Capsella grandiflora: 4 reactions and 3 genes.
The model file names no subsystems; reactions are grouped by the subsystem or pathway that their identifiers have in BiGG, VMH, KEGG or MetaCyc, so a group may be only a fragment of its pathway.

- 3 H+ + 3 Malonyl-CoA + 4-Coumaroyl-CoA → 4 CoA + 3 CO2 + Isosalipurpol in the cytosol_0. Malonyl-CoA:4-Coumaroyl-CoA malonyltransferase(cyclizing) (EC 2.3.1.74), encoded by Cagra.5588s0022.1.
- 3 H+ + 3 Malonyl-CoA + 4-Coumaroyl-CoA → 4 CoA + 3 CO2 + Isosalipurpol in the nucleus_0. Malonyl-CoA:4-Coumaroyl-CoA malonyltransferase(cyclizing) (EC 2.3.1.74), encoded by Cagra.5588s0022.1.
- 3 H+ + 3 Malonyl-CoA + 4-Coumaroyl-CoA → 4 CoA + 3 CO2 + Isosalipurpol in the endoplasmic_Reticulum_0. Malonyl-CoA:4-Coumaroyl-CoA malonyltransferase(cyclizing) (EC 2.3.1.74), encoded by Cagra.5588s0022.1.
- NADPH + O2 + H+ + Naringenin → H2O + NADP + Eriodictyol in the endoplasmic_Reticulum_0. flavonoid,NADPH:oxygen oxidoreductase (3'-hydroxylating) (EC 1.14.13.21, 1.14.13.88), encoded by Cagra.4586s0001.1 or Cagra.1365s0004.1.

Genes: Cagra.5588s0022.1, Cagra.4586s0001.1, Cagra.1365s0004.1

Subsystem: Flavonoid biosynthesis